Streptomycin biosynthesis in Paracidovorax konjaci
Subsystem of 32040.0 (lanl/friendlyNets), a genome-scale metabolic model of Paracidovorax konjaci. It holds 5 reactions and 6 genes.
The model file names no subsystems; reactions are grouped by the subsystem or pathway that their identifiers have in BiGG, VMH, KEGG or MetaCyc, so a group may be only a fragment of its pathway.

1. dTTP:alpha-D-glucose-1-phosphate thymidylyltransferase, EC 2.7.7.24
   Glucose-1-phosphate + TTP → PPi + dTDPglucose  (cytosol)
   Genes: SFD42916.1

2. dTDPglucose 4,6-hydro-lyase, EC 4.2.1.46
   dTDPglucose → H2O + dTDP-4-oxo-6-deoxy-D-glucose  (cytosol)
   Genes: SFD42880.1

3. dTDP-4-dehydro-6-deoxy-D-glucose 3,5-epimerase, EC 5.1.3.13
   dTDP-4-oxo-6-deoxy-D-glucose ⇌ dTDP-4-oxo-L-rhamnose  (cytosol)
   Genes: SFD42926.1 or SFE21323.1

4. dTDP-6-deoxy-L-mannose:NADP+ 4-oxidoreductase, EC 1.1.1.133
   dTDP-rhamnose + NADP ⇌ NADPH + H+ + dTDP-4-oxo-L-rhamnose  (cytosol)
   Genes: SFD42896.1

5. 1D-myo-Inositol 3-phosphate phosphohydrolase, EC 3.1.3.25
   Inositol 3-phosphate + H2O → Phosphate + L-Inositol  (cytosol)
   Genes: SFE17959.1

Genes: SFD42926.1, SFE21323.1, SFD42880.1, SFD42916.1, SFE17959.1, SFD42896.1